Cardiolipin Biosynthesis CL(14:1(9Z)/14:1(11Z)/16:1(9Z)/22:1(11Z)) (PW010453)

Organism: Saccharomyces cerevisiae S288C
Source: YMDB

Proteins:
Probable 1-acyl-sn-glycerol-3-phosphate acyltransferase (SLC1, YDL052C, P33333); Glycerol-3-phosphate O-acyltransferase 1 (GPT1, YBL011W, P32784); Glycerol-3-phosphate O-acyltransferase 2 (GPT2, YKR067W, P36148); Lysophospholipid acyltransferase (ALE1, YOR175C, Q08548); CDP-diacylglycerol--glycerol-3-phosphate 3-phosphatidyltransferase (PGS1, YCL004W, P25578); Phosphatidate cytidylyltransferase (CDS1, YBR029C, P38221); Cardiolipin synthase (CRD1, YDL142C, Q07560); Lipase 5 (TGL5, YOR081C, Q12043); Lipase 4 (TGL4, YKR089C, P36165); Phosphatidylglycerophosphatase GEP4, mitochondrial (GEP4, YHR100C, P38812); Taz1p (N1NWI7); Cld1p (N1P9W4); Mitochondrial distribution and morphology protein 35 (MDM35, YKL053C-A, O60200); Mitochondrial distribution and morphology protein 10 (MDM10, YAL010C, P18409); Maintenance of mitochondrial morphology protein 1 (MMM1, YLL006W, P41800); Mitochondrial distribution and morphology protein 34 (MDM34, YGL219C, P53083); Phosphatidate cytidylyltransferase, mitochondrial (TAM41, YGR046W, P53230); Protein UPS1, mitochondrial (UPS1, YLR193C, Q05776); Lysophosphatidic acid:oleoyl-CoA acyltransferase 1 (LOA1, YPR139C, Q06508); Mitochondrial distribution and morphology protein 12 (MDM12, YOL009C, Q92328)

Metabolites:
Coenzyme A; Glycerol 3-phosphate; Pyrophosphate; LPA(16:0/0:0); Cytidine triphosphate; Palmityl-CoA; Dihydroxyacetone phosphate; Cytidine monophosphate; NADPH; NADP; hexadec-2-enoyl-CoA; palmitoyl-CoA; hydron; water; phosphate; PA(16:0/16:1(9Z)); CL(14:1(9Z)/14:1(11Z)/16:1(9Z)/22:1(11Z)); 1-MLCL(0:0/16:0/16:0/16:0); 2-MLCL(16:0/16:0/16:0/0:0); CDP-DG(14:1(9Z)/14:1(11Z)); CDP-DG(16:0/16:0); PA(14:1(9Z)/14:1(11Z)); PGP(16:0/16:0); PG(16:0/16:0); Glycerone phosphate

Reactions of these enzymes among the pathway's metabolites:
1. CDP-DG(16:0/16:0) + Glycerol 3-phosphate => PGP(16:0/16:0) + hydron + Cytidine monophosphate; enzyme: CDP-diacylglycerol--glycerol-3-phosphate 3-phosphatidyltransferase (PGS1)
2. PGP(16:0/16:0) + water => phosphate + PG(16:0/16:0); enzyme: Phosphatidylglycerophosphatase GEP4, mitochondrial (GEP4)
3. PG(16:0/16:0) + CDP-DG(16:0/16:0) => Cytidine monophosphate + Hydrogen Ion + CL(14:1(9Z)/14:1(11Z)/16:1(9Z)/22:1(11Z)); enzyme: Cardiolipin synthase (CRD1)
4. CL(14:1(9Z)/14:1(11Z)/16:1(9Z)/22:1(11Z)) => 1-MLCL(0:0/16:0/16:0/16:0); enzyme: Cld1p (N1P9W4)
5. PA(14:1(9Z)/14:1(11Z)) + Hydrogen Ion + Cytidine triphosphate => Pyrophosphate + CDP-DG(14:1(9Z)/14:1(11Z)); enzyme: Phosphatidate cytidylyltransferase (CDS1), Phosphatidate cytidylyltransferase, mitochondrial (TAM41)
6. CDP-DG(14:1(9Z)/14:1(11Z)) + Glycerol 3-phosphate => PGP(16:0/16:0) + Hydrogen Ion + Cytidine monophosphate; enzyme: CDP-diacylglycerol--glycerol-3-phosphate 3-phosphatidyltransferase (PGS1)
7. 2-MLCL(16:0/16:0/16:0/0:0) => CL(14:1(9Z)/14:1(11Z)/16:1(9Z)/22:1(11Z)); enzyme: Taz1p (N1NWI7)